Path2Models BMID000000142470: Reactions with no subsystem
Organism: Oscillatoria nigro-viridis PCC 7112
18 reactions and 27 genes.

reaction | equation | compartment | EC | gene rule | PMID
succinate:acceptor oxidoreductase | AH2 + fumarate(2-) <=> succinate(2-) + an oxidized electron acceptor | intracellular | 1.3.99.1 | Osc7112_0753 or Osc7112_3332 | -
O3-acetyl-L-serine:thiosulfate 2-amino-2-carboxyethyltransferase (reducing, L-cysteine-forming) | H(+) + thioredoxin + trioxidosulfanidosulfate(1-) + O-acetyl-L-serine zwitterion <=> thioredoxin disulfide + acetate + L-cysteine zwitterion + HSO(3)(-) | intracellular | 2.5.1.47, 2.5.1.49, 4.2.99.8 | Osc7112_2632 or Osc7112_3036 or Osc7112_4657 or Osc7112_6484 | -
citrate oxaloacetate-lyase (forming acetate from the pro-S carboxymethyl group of citrate) | citrate <=> acetate + oxaloacetate | intracellular | 4.1.3.6 | Osc7112_2264 | -
2-Acetolactate pyruvate-lyase (carboxylating) | pyruvate + 2-Hydroxyethyl-ThPP <=> H(+) + 2-acetyllactate + Thiamine diphosphate | intracellular | 2.2.1.6 | Osc7112_0128 or Osc7112_0955 or Osc7112_0990 | -
methanol:hydrogen-peroxide oxidoreductase | 2 H2O + formaldehyde <=> methanol + hydrogen peroxide | intracellular | 1.11.1.21, 1.11.1.6, 1.11.1.7 | Osc7112_5700 | -
Coenzyme B:coenzyme M:methanophenazine oxidoreductase | coenzyme M + Coenzyme B <=> CoM-S-S-CoB(4-) | intracellular | 1.8.98.1 | Osc7112_2223 | -
citrate hydroxymutase | isocitrate(3-) <=> citrate | intracellular | 4.2.1.3 | Osc7112_4591 | -
2-oxoglutarate:[dihydrolipoyllysine-residue succinyltransferase]-lipoyllysine 2-oxidoreductase (decarboxylating, acceptor-succinylating) | 2 H(+) + 2-oxoglutarate + Enzyme N6-(lipoyl)lysine <=> CO(2) + [Dihydrolipoyllysine-residue succinyltransferase] S-succinyldihydrolipoyllysine | intracellular | 1.2.4.2 | Osc7112_6179 | -
pyruvate:NAD+ 2-oxidoreductase (CoA-acetylating) | CoA + pyruvate + NAD(+) <=> NADH(2-) + CO(2) + acetyl-CoA(4-) | intracellular | 1.2.1.-, 1.2.1.51, 1.2.4.1, 1.8.1.4, 2.3.1.12 | Osc7112_1793 or Osc7112_5125 or Osc7112_5387 or Osc7112_6078 or Osc7112_6179 | -
Acetyl-CoA:carbon-dioxide ligase (ADP-forming) | acetyl-CoA(4-) + Carboxybiotin-carboxyl-carrier protein <=> malonyl-CoA(5-) + Holo-[carboxylase] | intracellular | 6.4.1.2 | Osc7112_0946 or Osc7112_1364 or Osc7112_3323 or Osc7112_4838 | -
biotin-carboxyl-carrier-protein:carbon-dioxide ligase (ADP-forming) | ATP + bicarbonate + Holo-[carboxylase] <=> Carboxybiotin-carboxyl-carrier protein + ADP + phosphate | intracellular | 6.3.4.14 | Osc7112_3323 or Osc7112_0946 or Osc7112_1364 or Osc7112_4838 | -
2-Oxoglutarate dehydrogenase complex | CoA + 2-oxoglutarate + NAD(+) <=> NADH(2-) + CO(2) + succinyl-CoA(5-) | intracellular | 1.2.1.52, 1.2.4.2, 1.8.1.4, 2.3.1.61 | Osc7112_6179 | -
RXN-13158.c | NAD(+) + (2R,3S)-3-isopropylmalate(2-) <=> NADH(2-) + CO(2) + 4-methyl-2-oxopentanoate | intracellular | 1.1.1.85 | Osc7112_1654 | -
L-Histidinol:NAD+ oxidoreductase | 3 H(+) + 2 NADH(2-) + L-histidine zwitterion <=> L-histidinol(1+) + H2O + 2 NAD(+) | intracellular | 1.1.1.23 | Osc7112_5740 | -
3-isopropylmalate dehydratase | (2S)-2-isopropylmalate(2-) <=> (2R,3S)-3-isopropylmalate(2-) | intracellular | 4.2.1.33 | Osc7112_3405 or Osc7112_5295 | -
BIOMASS_REACTION | glycine + L-tyrosine zwitterion + L-aspartate(1-) + L-lysinium(1+) + L-threonine zwitterion + L-isoleucine zwitterion + L-leucine zwitterion + L-valine zwitterion + L-argininium(1+) + L-asparagine zwitterion + glutamate(1-) + L-glutamine zwitterion + L-proline + L-histidine zwitterion + L-alanine zwitterion + L-serine + L-cysteine zwitterion + L-methionine zwitterion + L-phenylalanine + L-tryptophan zwitterion + AMP + GMP(3-) + CMP + UMP(2-) + dAMP + dGMP(2-) + dCMP(2-) + dTMP + glycogen + ATP => ADP + phosphate + biomass | biomass | - | - | -
R07465 | 2-iminoacetate + C15815 + L-tyrosine zwitterion <=> 4-methyl-5-(2-phosphonatooxyethyl)thiazole(2-) | intracellular | - | Osc7112_3473 | -
R07464 | 4-methyl-5-(2-phosphonatooxyethyl)thiazole(2-) <=> C15815 + 1-deoxy-D-xylulose 5-phosphate(2-) + L-tyrosine zwitterion | intracellular | - | Osc7112_3473 | -

Genes: Osc7112_0753, Osc7112_3332, Osc7112_3323, Osc7112_0946, Osc7112_1364, Osc7112_4838, Osc7112_2632, Osc7112_3036, Osc7112_4657, Osc7112_6484, Osc7112_0128, Osc7112_0955, Osc7112_0990, Osc7112_5700, Osc7112_2223, Osc7112_3473, Osc7112_4591, Osc7112_1793, Osc7112_5125, Osc7112_5387, Osc7112_6078, Osc7112_6179, Osc7112_2264, Osc7112_1654, Osc7112_3405, Osc7112_5295, Osc7112_5740